Nitrogen cycle - Bacillus cereus E33L
KEGG pathway bcz01310
Organism: Bacillus cereus E33L (Prokaryotes > Bacteria > Bacilli > Bacillus)
Derived from the reference map by orthology, which does not show that the pathway is active here.
Class: Pathway map

[Assimilatory nitrate reduction, nitrate => ammonia (module M00531, partly present)]
1. Nitrate => Nitrite. Nitrite + Acceptor + H2O <=> Nitrate + Reduced acceptor (R00798, EC 1.7.99.-). Catalysed by nitrate reductase / nitrite oxidoreductase, alpha subunit: narG (BCE33L1932); nitrate reductase / nitrite oxidoreductase, beta subunit: narH (BCE33L1933); nitrate reductase gamma subunit: narI (BCE33L1935).
2. Nitrite => Ammonia. Ammonia + 2 H2O + 6 Oxidized ferredoxin <=> Nitrite + 6 Reduced ferredoxin + 6 H+ (R00790, EC 1.7.7.1). Catalysed by ferredoxin-nitrite reductase: nirA (BCE33L1307). Alternatively: Ammonia + 3 NAD+ + 2 H2O <=> Nitrite + 3 NADH + 3 H+ (R00787, EC 1.7.1.4). Catalysed by nitrite reductase [NAD(P)H] small subunit: nasE (BCE33L1948); nitrite reductase [NAD(P)H] large subunit: nirB (BCE33L1949). Alternatively: Ammonia + 3 NADP+ + 2 H2O <=> Nitrite + 3 NADPH + 3 H+ (R00789, EC 1.7.1.4). Catalysed by nitrite reductase [NAD(P)H] small subunit: nasE; nitrite reductase [NAD(P)H] large subunit: nirB.

[Further reactions]
  Nitrate => Nitrite. Nitrate + Hydroquinone <=> Nitrite + Quinone + H2O (R09497, EC 1.7.5.1). Catalysed by nitrate reductase / nitrite oxidoreductase, alpha subunit: narG; nitrate reductase / nitrite oxidoreductase, beta subunit: narH; nitrate reductase gamma subunit: narI.
